Lactobacillus acidophilus strain ATCC 53544 (Tjmoutinho/Lactobacillus): Purine metabolism
Organism: Lactobacillus acidophilus
45 reactions and 34 genes.
The model file names no subsystems; reactions are grouped by the subsystem or pathway that their identifiers have in BiGG, VMH, KEGG or MetaCyc, so a group may be only a fragment of its pathway.

- H2O + ATP → ADP + Phosphate + H+ in the cytosol. ATP phosphohydrolase (protein-secreting) (EC 3.6.1.15, 3.6.1.3, 3.6.1.5), encoded by 1579__SBML_DOTQSBML_DOT__peg_._22.
- H2O + Guanosine 3',5'-bis(diphosphate) → PPi + GDP in the cytosol. guanosine-3',5'-bis(diphosphate) 3'-diphosphohydrolase (EC 3.1.7.2), encoded by 1579__SBML_DOTQSBML_DOT__peg_._1235.
- ATP + AMP + H+ ⇌ 2 ADP in the cytosol. ATP:AMP phosphotransferase (EC 2.7.4.3), encoded by 1579__SBML_DOTQSBML_DOT__peg_._625.
- GTP + trdrd → H2O + dGTP + trdox in the cytosol. 2'-Deoxyguanosine 5'-triphosphate:oxydized-thioredoxin 2'-oxidoreductase (EC 1.17.4.2), encoded by 1579__SBML_DOTQSBML_DOT__peg_._477.
- ATP + Deoxyguanosine ⇌ ADP + H+ + dGMP in the cytosol. ATP:deoxyguanosine 5'-phosphotransferase (EC 2.7.1.113), encoded by ((1579__SBML_DOTQSBML_DOT__peg_._290 or 1579__SBML_DOTQSBML_DOT__peg_._291) and (1579__SBML_DOTQSBML_DOT__peg_._290 or 1579__SBML_DOTQSBML_DOT__peg_._291)) or (1579__SBML_DOTQSBML_DOT__peg_._290 or 1579__SBML_DOTQSBML_DOT__peg_._291).
- ATP + H+ + dGMP ⇌ ADP + dGDP in the cytosol. ATP:(d)GMP phosphotransferase (EC 2.7.4.12, 2.7.4.8), encoded by 1579__SBML_DOTQSBML_DOT__peg_._1614 or 1579__SBML_DOTQSBML_DOT__peg_._1614.
- H2O + Adenosine ⇌ D-Ribose + Adenine in the cytosol. Adenosine ribohydrolase (EC 3.2.2.1, 3.2.2.7, 3.2.2.8), encoded by 1579__SBML_DOTQSBML_DOT__peg_._1168.
- H2O + Xanthosine ⇌ D-Ribose + XAN in the cytosol. Xanthosine ribohydrolase (EC 3.2.2.1, 3.2.2.8), encoded by 1579__SBML_DOTQSBML_DOT__peg_._1168.
- H2O + Inosine ⇌ D-Ribose + HYXN in the cytosol. Inosine ribohydrolase (EC 3.2.2.1, 3.2.2.2, 3.2.2.8), encoded by 1579__SBML_DOTQSBML_DOT__peg_._1168.
- H2O + Guanosine ⇌ D-Ribose + Guanine in the cytosol. Guanosine ribohydrolase (EC 3.2.2.1, 3.2.2.8), encoded by 1579__SBML_DOTQSBML_DOT__peg_._1168.
- PRPP + Guanine → PPi + H+ + GMP in the cytosol. GMP:diphosphate 5-phospho-alpha-D-ribosyltransferase (EC 2.4.2.22, 2.4.2.7, 2.4.2.8), encoded by 1579__SBML_DOTQSBML_DOT__peg_._918.
- NADPH + 2 H+ + GMP → NADP + NH3 + IMP in the cytosol. inosine-5'-phosphate:NADP+ oxidoreductase (aminating) (EC 1.6.6.8, 1.7.1.7), encoded by 1579__SBML_DOTQSBML_DOT__peg_._236.
- GTP + L-Aspartate + IMP → Phosphate + GDP + 2 H+ + Adenylosuccinate in the cytosol. IMP:L-aspartate ligase (GDP-forming) (EC 6.3.4.4), encoded by 1579__SBML_DOTQSBML_DOT__peg_._235.
- Adenylosuccinate ⇌ AMP + Fumarate in the cytosol. N6-(1,2-dicarboxyethyl)AMP AMP-lyase (fumarate-forming) (EC 4.3.2.2), encoded by 1579__SBML_DOTQSBML_DOT__peg_._234 or 1579__SBML_DOTQSBML_DOT__peg_._234.
- SAICAR ⇌ H+ + Fumarate + AICAR in the cytosol. 1-(5'-Phosphoribosyl)-5-amino-4-(N-succinocarboxamide)-imidazole AMP-lyase (EC 4.3.2.2), encoded by 1579__SBML_DOTQSBML_DOT__peg_._234 or 1579__SBML_DOTQSBML_DOT__peg_._234.
- 10-Formyltetrahydrofolate + AICAR ⇌ Tetrahydrofolate + FAICAR in the cytosol. 10-Formyltetrahydrofolate:5'-phosphoribosyl-5-amino-4-imidazolecarboxamide formyltransferase (EC 2.1.2.3), encoded by 1579__SBML_DOTQSBML_DOT__peg_._1838 and 1579__SBML_DOTQSBML_DOT__peg_._1838.
- 10-Formyltetrahydrofolate + GAR ⇌ H+ + Tetrahydrofolate + N-Formyl-GAR in the cytosol. 10-Formyltetrahydrofolate:5'-phosphoribosylglycinamide formyltransferase (EC 2.1.2.2), encoded by 1579__SBML_DOTQSBML_DOT__peg_._1839 or 1579__SBML_DOTQSBML_DOT__peg_._1839.
- H2O + ATP + L-Glutamine + N-Formyl-GAR → ADP + Phosphate + L-Glutamate + H+ + 5'-Phosphoribosylformylglycinamidine in the cytosol. 5'-Phosphoribosylformylglycinamide:L-glutamine amido-ligase (ADP-forming) (EC 6.3.5.3), encoded by 1579__SBML_DOTQSBML_DOT__peg_._1842 and 1579__SBML_DOTQSBML_DOT__peg_._1843 and 1579__SBML_DOTQSBML_DOT__peg_._1844.
- ATP + 5'-Phosphoribosylformylglycinamidine ⇌ ADP + Phosphate + H+ + AIR in the cytosol. 2-(Formamido)-N1-(5-phosphoribosyl)acetamidine cyclo-ligase (ADP-forming) (EC 6.3.3.1), encoded by 1579__SBML_DOTQSBML_DOT__peg_._1840 or 1579__SBML_DOTQSBML_DOT__peg_._1840.
- H2O + IMP ⇌ FAICAR in the cytosol. IMP 1,2-hydrolase (decyclizing) (EC 2.1.2.3, 3.5.4.10), encoded by 1579__SBML_DOTQSBML_DOT__peg_._1838 and 1579__SBML_DOTQSBML_DOT__peg_._1838.
- H2O + NAD + IMP ⇌ NADH + H+ + XMP in the cytosol. IMP:NAD+ oxidoreductase (EC 1.1.1.205), encoded by 1579__SBML_DOTQSBML_DOT__peg_._510.
- H2O + ATP + L-Glutamine + XMP → PPi + AMP + L-Glutamate + 3 H+ + GMP in the cytosol. Xanthosine-5'-phosphate:L-glutamine amido-ligase (AMP-forming) (EC 6.3.5.2), no gene assigned.
- ATP + H+ + GMP ⇌ ADP + GDP in the cytosol. ATP:GMP phosphotransferase (EC 2.7.4.8), encoded by 1579__SBML_DOTQSBML_DOT__peg_._1614 or 1579__SBML_DOTQSBML_DOT__peg_._1614.
- H2O + H+ + Guanine → NH3 + XAN in the cytosol. Guanine aminohydrolase (EC 3.5.4.3), encoded by 1579__SBML_DOTQSBML_DOT__peg_._1821.
- PRPP + XAN → PPi + H+ + XMP in the cytosol. XMP:pyrophosphate phosphoribosyltransferase (EC 2.4.2.22, 2.4.2.8), encoded by 1579__SBML_DOTQSBML_DOT__peg_._918 or 1579__SBML_DOTQSBML_DOT__peg_._551.
- PRPP + HYXN → PPi + H+ + IMP in the cytosol. IMP:diphosphate phospho-D-ribosyltransferase (EC 2.4.2.8), encoded by 1579__SBML_DOTQSBML_DOT__peg_._918.
- PRPP + Adenine → PPi + AMP + H+ in the cytosol. AMP:diphosphate phospho-D-ribosyltransferase (EC 2.4.2.7, 2.4.2.8), encoded by 1579__SBML_DOTQSBML_DOT__peg_._1538.
- H2O + L-Glutamine + PRPP → PPi + L-Glutamate + H+ + 5-Phosphoribosylamine in the cytosol. 5-phosphoribosylamine:diphosphate phospho-alpha-D-ribosyltransferase (glutamate-amidating) (EC 2.4.2.14), encoded by 1579__SBML_DOTQSBML_DOT__peg_._1841.
- ATP + Glycine + 5-Phosphoribosylamine → ADP + Phosphate + H+ + GAR in the cytosol. 5-Phospho-D-ribosylamine:glycine ligase (ADP-forming) (EC 6.3.4.13), encoded by 1579__SBML_DOTQSBML_DOT__peg_._1837.
- ATP + L-Aspartate + 5'-Phosphoribosyl-4-carboxy-5-aminoimidazole → ADP + Phosphate + H+ + SAICAR in the cytosol. 1-(5-Phosphoribosyl)-5-amino-4-carboxyimidazole:L-aspartate ligase (ADP-forming) (EC 6.3.2.6), encoded by 1579__SBML_DOTQSBML_DOT__peg_._1845 or 1579__SBML_DOTQSBML_DOT__peg_._1840.
- H2O + ADPribose → AMP + 2 H+ + ribose-5-phosphate in the cytosol. ADPribose ribophosphohydrolase (EC 3.6.1.-, 3.6.1.13, 3.6.1.21), encoded by 1579__SBML_DOTQSBML_DOT__peg_._1124.
- ATP + Deoxyadenosine ⇌ ADP + H+ + dAMP in the cytosol. ATP:deoxyadenosine 5'-phosphotransferase (EC 2.7.1.76), encoded by (1579__SBML_DOTQSBML_DOT__peg_._290 or 1579__SBML_DOTQSBML_DOT__peg_._291) and (1579__SBML_DOTQSBML_DOT__peg_._290 or 1579__SBML_DOTQSBML_DOT__peg_._291).
- ATP + H+ + dAMP ⇌ ADP + dADP in the cytosol. ATP:dAMP phosphotransferase (EC 2.7.4.11, 2.7.4.3), encoded by 1579__SBML_DOTQSBML_DOT__peg_._625.
- ADP + trdrd → H2O + dADP + trdox in the cytosol. 2'-Deoxyadenosine 5'-diphosphate:oxidized-thioredoxin 2'-oxidoreductase (EC 1.17.4.1), encoded by 1579__SBML_DOTQSBML_DOT__peg_._100 and 1579__SBML_DOTQSBML_DOT__peg_._99.
- ATP + GTP ⇌ AMP + 2 H+ + Guanosine 5'-triphosphate,3'-diphosphate in the cytosol. ATP:GTP 3'-diphosphotransferase (EC 2.7.6.5), encoded by 1579__SBML_DOTQSBML_DOT__peg_._1235 or (1579__SBML_DOTQSBML_DOT__peg_._1725 or 1579__SBML_DOTQSBML_DOT__peg_._955).
- ATP → PPi + H+ + cAMP in the cytosol. ATP diphosphate-lyase (cyclizing; 3',5'-cyclic-AMP-forming) (EC 4.6.1.1), encoded by 1579__SBML_DOTQSBML_DOT__peg_._954 or 1579__SBML_DOTQSBML_DOT__peg_._954.
- H2O + 2',3'-Cyclic AMP → H+ + 3'-AMP in the cytosol. 2',3'-Cyclic AMP 3'-nucleotidohydrolase (EC 3.1.4.16), encoded by 1579__SBML_DOTQSBML_DOT__peg_._1254.
- H2O + 2',3'-Cyclic GMP → H+ + Gp in the cytosol. 2',3'-Cyclic GMP 3'-nucleotidohydrolase (EC 3.1.4.16), encoded by 1579__SBML_DOTQSBML_DOT__peg_._1254.
- ATP + Adenosine ⇌ ADP + AMP + H+ in the cytosol. ATP:adenosine 5'-phosphotransferase (EC 2.7.1.20, 2.7.1.74), encoded by 1579__SBML_DOTQSBML_DOT__peg_._1832.
- GDP + trdrd → H2O + dGDP + trdox in the cytosol. 2'-Deoxyguanosine 5'-diphosphate:oxidized-thioredoxin 2'-oxidoreductase (EC 1.17.4.1), encoded by 1579__SBML_DOTQSBML_DOT__peg_._100 and 1579__SBML_DOTQSBML_DOT__peg_._99.
- H2O + 5-Hydroxyisourate → H+ + 5-Hydroxy-2-oxo-4-ureido-2,5-dihydro-1H-imidazole-5-carboxylate in the cytosol. 5-Hydroxyisourate amidohydrolase (EC 3.5.2.17), encoded by 1579__SBML_DOTQSBML_DOT__peg_._1670.
- 5-Hydroxy-2-oxo-4-ureido-2,5-dihydro-1H-imidazole-5-carboxylate → CO2 + (R)-Allantoin in the cytosol. rxn04457, no gene assigned.
- H2O + H+ + Deoxyadenosine → NH3 + Deoxyinosine in the cytosol. Deoxyadenosine aminohydrolase (EC 3.5.4.4), encoded by 1579__SBML_DOTQSBML_DOT__peg_._1821.
- H2O + H+ + Adenosine → NH3 + Inosine in the cytosol. Adenosine aminohydrolase (EC 3.5.4.4), encoded by 1579__SBML_DOTQSBML_DOT__peg_._1821.
- ATP + trdrd → H2O + dATP + trdox in the cytosol. 2'-Deoxyadenosine 5'-triphosphate:oxydized-thioredoxin 2'-oxidoreductase (EC 1.17.4.2), encoded by 1579__SBML_DOTQSBML_DOT__peg_._477.